Gut microbiome atlas model msp_0266: Valine, leucine and isoleucine degradation
Organism: Fusobacterium ulcerans (metagenomic species pangenome msp_0266)
6 reactions.
The model file names no subsystems; reactions are grouped by the subsystem or pathway that their identifiers have in BiGG, VMH, KEGG or MetaCyc, so a group may be only a fragment of its pathway.

reaction | equation | compartment | EC | gene rule | PMID
L-Leucine:2-oxoglutarate aminotransferase | 2-Oxoglutarate + L-Leucine ⇌ L-Glutamate + 4MOP | cytosol | 2.6.1.42, 2.6.1.6, 2.6.1.67 | - | -
L-Valine:2-oxoglutarate aminotransferase | 2-Oxoglutarate + L-Valine ⇌ L-Glutamate + 3-Methyl-2-oxobutanoate | cytosol | 2.6.1.42, 2.6.1.6 | - | -
L-Isoleucine:2-oxoglutarate aminotransferase | 2-Oxoglutarate + L-Isoleucine ⇌ L-Glutamate + 3MOP | cytosol | 2.6.1.42 | - | -
(S)-3-Hydroxy-3-methylglutaryl-CoA hydro-lyase | HMG-CoA ⇌ H2O + 3-Methylglutaconyl-CoA | cytosol | 4.2.1.18 | - | -
(S)-Methylmalonate semialdehyde:NAD+ oxidoreductase | H2O + NAD + 3-Oxo-2-methylpropanoate → NADH + 2 H+ + Methylmalonate | cytosol | 1.2.1.3 | - | -
3-Methylbutanoyl-CoA:(acceptor) 2,3-oxidoreductase | FADH2 + Dimethylacryloyl-CoA → FAD + Isovaleryl-CoA | cytosol | 1.3.99.3, 1.3.99.10 | - | -